One subsystem of L_salivarius (behzadk/ParaGEM), a genome-scale metabolic model of an organism or community that the file does not name: 3 reactions and 4 genes.
The model file names no subsystems; reactions are grouped by the subsystem or pathway that their identifiers have in BiGG, VMH, KEGG or MetaCyc, so a group may be only a fragment of its pathway.

reaction | equation | compartment | EC | gene rule | PMID
FMN reductase  NADPH dependent | FMN + H+ + NADPH => NADP+ + Flavin mononucleotide reduced | cytosol | - | KRM70092_1 | -
Menaquinol oxidase  71 protons | 2 H+ [cytosol] + 0.5 O2 [cytosol] + Menaquinol 7 [cytosol] => H2O [cytosol] + 2 H+ [extracellular space] + Menaquinone 7 [cytosol] | several | - | KRM69972_1 and KRM69973_1 | -
NADH dehydrogenase  Menaquinone 7  no proton | H+ + NADH + Menaquinone 7 => NAD+ + Menaquinol 7 | cytosol | - | KRM69978_1 | -

Subsystem: Membrane bioenergetics